# Cardiolipin Biosynthesis CL(13:0/16:0/16:0/a-21:0) (SMP0269381)

Organism: Mus musculus
Category: Metabolite Pathway / Metabolic

## Summary
Cardiolipin (CL) is an important component of the inner mitochondrial membrane where it constitutes about 20% of the total lipid composition. It is essential for the optimal function of numerous enzymes that are involved in mitochondrial energy metabolism (Wikipedia). Cardiolipin biosynthesis occurs mainly in the mitochondria, but there also exists an alternative synthesis route for CDP-diacylglycerol that takes place in the endoplasmic reticulum. This second route may supplement this pathway. All membrane-localized enzymes are coloured dark green in the image. First, dihydroxyacetone phosphate (or glycerone phosphate) from glycolysis is used by the cytosolic enzyme glycerol-3-phosphate dehydrogenase [NAD(+)] to synthesize sn-glycerol 3-phosphate. Second, the mitochondrial outer membrane enzyme glycerol-3-phosphate acyltransferase esterifies an acyl-group to the sn-1 position of sn-glycerol 3-phosphate to form 1-acyl-sn-glycerol 3-phosphate (lysophosphatidic acid or LPA). Third, the enzyme 1-acyl-sn-glycerol-3-phosphate acyltransferase converts LPA into phosphatidic acid (PA or 1,2-diacyl-sn-glycerol 3-phosphate) by esterifying an acyl-group to the sn-2 position of the glycerol backbone. PA is then transferred to the inner mitochondrial membrane to continue cardiolipin synthesis. Fourth, magnesium-dependent phosphatidate cytidylyltransferase catalyzes the conversion of PA into CDP-diacylglycerol. Fifth, CDP-diacylglycerol--glycerol-3-phosphate 3-phosphatidyltransferase synthesizes phosphatidylglycerophosphate (PGP). Sixth, phosphatidylglycerophosphatase and protein-tyrosine phosphatase dephosphorylates PGP to form phosphatidylglycerol (PG). Last, cardiolipin synthase catalyzes the synthesis of cardiolipin by transferring a phosphatidyl group from a second CDP-diacylglycerol to PG. It requires a divalent metal cation cofactor.

## References
PMID 3027100, PMID 3755721, PMID 3015943, PMID 1721057, PMID 16682971, PMID 16141072